KBase model GCF_001698225.1: Methane metabolism
Organism: Gordonia terrae
3 reactions and 3 genes.
The model file names no subsystems; reactions are grouped by the subsystem or pathway that their identifiers have in BiGG, VMH, KEGG or MetaCyc, so a group may be only a fragment of its pathway.

- ATP + D-fructose-6-phosphate ⇌ ADP + H+ + D-fructose-1,6-bisphosphate in the cytosol. ATP:D-fructose-6-phosphate 1-phosphotransferase (EC 2.7.1.11), encoded by BCM27_RS16705.
- H2O + D-fructose-1,6-bisphosphate → Phosphate + D-fructose-6-phosphate in the cytosol. D-Fructose-1,6-bisphosphate 1-phosphohydrolase (EC 3.1.3.11), encoded by glpX.
- D-fructose-1,6-bisphosphate ⇌ Glycerone-phosphate + Glyceraldehyde3-phosphate in the cytosol. D-fructose-1,6-bisphosphate D-glyceraldehyde-3-phosphate-lyase (glycerone-phosphate-forming) (EC 4.1.2.13), encoded by fbaA.

Genes: BCM27_RS16705, glpX, fbaA